N-glycan degradation in Cutibacterium acnes HL007PA1
Subsystem of AGORA2 Cutibacterium acnes HL007PA1, a genome-scale metabolic model of Cutibacterium acnes HL007PA1, version 2.01. It holds 5 reactions and 6 genes.

- beta-D-Mannoside + H2O <=> D-Mannose + ROH in the cytosol. beta-D-mannoside mannohydrolase, encoded by HMPREF9616_RS02730 or WP_002520480.1.
- D-Glucoside + H2O <=> D-glucose + ROH in the cytosol. D-Glucoside glucohydrolase (EC 3.2.1.20, 3.2.1.22), encoded by HMPREF9616_RS02730 or WP_002520480.1.
- D-galactopyranose 1-phosphate + H2O <=> L-Galactose + phosphate in the cytosol. beta-L-galactose-1-phosphate phosphohydrolase, encoded by WP_032496928.1.
- D-Fuconate <=> 2-Dehydro-3-deoxy-D-fuconate + H2O in the cytosol. D-Fuconate hydro-lyase, encoded by WP_002519765.1.
- ganglioside GM1 + H2O <=> N-Acetyl-D-galactosaminyl-1,4-beta-N-acetylneuraminyl-2,3-alpha-D- galactosyl-1,4-beta-D-glucosylceramide + D-Galactose in the cytosol. D-Galactosyl-N-acetyl-D-galactosaminyl-(N-acetylneuraminyl)-D- galactosyl-D-glucosylceramide galactohydrolase, encoded by HMPREF9616_RS00070 or WP_002516535.1.